AGORA2 Salmonella enterica subsp enterica serovar Enteritidis str CDC 2010K 1729: Alanine and aspartate metabolism
Organism: Salmonella enterica subsp enterica serovar Enteritidis str CDC 2010K 1729
10 reactions and 17 genes.

reaction | equation | compartment | EC | gene rule | PMID
ALAR: Alanine Racemase | L-alanine <=> D-alanine | cytosol | 5.1.1.1 | 885383.3.2128.peg or 885383.3.3238.peg | -
ALAALA: D-alanine--D-alanine ligase (EC 6.3.2.4) | 2 D-alanine + ATP => ADP + D-Alanyl-D-alanine + H+ + phosphate | cytosol | 6.3.2.4 | - | -
DAAD: D-Amino acid dehydrogenase | D-alanine + FAD + H2O => FADH2 + Ammonium + Pyruvate | cytosol | 1.4.99.1 | SEEE1729_RS34140 | -
ARGSL: Argininosuccinate Lyase | N(omega)-(L-Arginino)succinate <=> L-arginine + Fumarate | cytosol | 4.3.2.1 | 885383.3.1564_26.peg or 885383.3.2755_25.peg | -
ARGSS: Argininosuccinate Synthase | L-aspartate + ATP + L-citrulline => AMP + N(omega)-(L-Arginino)succinate + H+ + Diphosphate | cytosol | 6.3.4.5 | 885383.3.4693_23.peg | -
ASNS1: Asparagine Synthase (Glutamine-Hydrolysing) | L-aspartate + ATP + L-glutamine + H2O => AMP + L-asparagine + L-glutamate + H+ + Diphosphate | cytosol | 6.3.5.4 | 885383.3.1271_11.peg | -
r0127: L-Asparagine Amidohydrolase / Cyanoamino Acid Metabolism / Nitrogen Metabolism Ec:3.5.1.1 Ec:3.5.1.38 | L-asparagine + H2O => L-aspartate + Ammonium | cytosol | 3.5.1.38 | 885383.3.2679_16.peg or 885383.3.3706_15.peg or 885383.3.4503_15.peg | -
ASNS2: asparagine synthetase | L-aspartate + ATP + Ammonium => AMP + L-asparagine + H+ + Diphosphate | cytosol | 6.3.1.1 | 885383.3.3538.peg | -
ASPT: L-aspartase | L-aspartate => Fumarate + Ammonium | cytosol | 4.3.1.1 | SEEE1729_RS39715 | -
ASPTA: Aspartate Transaminase | 2-Oxoglutarate + L-aspartate <=> L-glutamate + Oxaloacetate | cytosol | 2.6.1.1 | 885383.3.1545.peg or 885383.3.1774.peg or 885383.3.2370.peg or 885383.3.2414.peg or 885383.3.4180.peg | -